Peptidoglycan biosynthesis in Paramagnetospirillum magneticum
Subsystem of Magnetospirillum_magneticum_AMB (FreilichLab/Supplementary_methanogenesis), a genome-scale metabolic model of Paramagnetospirillum magneticum. It holds 7 reactions and 6 genes.
The model file names no subsystems; reactions are grouped by the subsystem or pathway that their identifiers have in BiGG, VMH, KEGG or MetaCyc, so a group may be only a fragment of its pathway.

reaction | equation | compartment | EC | gene rule | PMID
Undecaprenyl-diphosphate phosphohydrolase | Bactoprenyl diphosphate + H2O -> 2 H+ + Undecaprenylphosphate + Phosphate | cytosol_0 | 3.6.1.27 | fig_6666666_883286_peg_559 or fig_6666666_883286_peg_1619 | -
UDPMurAcoyl L Ala D gamma Glu L Lys D Ala D Ala undecaprenyl phosphate phospho N acetylmuramoyl pentapeptide transferase | UDPMurAc(oyl-L-Ala-D-gamma-Glu-L-Lys-D-Ala-D-Ala) + Undecaprenylphosphate <-> MurAc(oyl-L-Ala-D-gamma-Glu-L-Lys-D-Ala-D-Ala)-diphospho- undecaprenol + UMP | cytosol_0 | 2.7.8.13 | fig_6666666_883286_peg_4066 | -
UDP N acetylmuramoyl L alanyl gamma D glutamyl meso 2 6 diaminopimeloyl D alanyl D alanine undecaprenyl phosphate phospho N acetylmuramoyl pentapeptide transferase | UDP-N-acetylmuramoyl-L-alanyl-D-glutamyl-6-carboxy-L-lysyl-D-alanyl- D-alanine + Undecaprenylphosphate <-> Undecaprenyl-diphospho-N-acetylmuramoyl-L-alanyl-D-glutamyl-meso-2-6-diaminopimeloyl-D-alanyl-D-alanine + UMP | cytosol_0 | 2.7.8.13 | fig_6666666_883286_peg_4066 | -
UDP N acetyl D glucosamine undecaprenyl diphospho N acetylmuramoyl L alanyl gamma D glutamyl meso 2 6 diaminopimeloyl D alanyl D alanine 4 beta N acetylglucosaminlytransferase | Undecaprenyl-diphospho-N-acetylmuramoyl-L-alanyl-D-glutamyl-meso-2-6-diaminopimeloyl-D-alanyl-D-alanine + UDP-N-acetylglucosamine <-> UDP + Undecaprenyl-diphospho-N-acetylmuramoyl--N-acetylglucosamine-L-ala-D-glu-meso-2-6-diaminopimeloyl-D-ala-D-ala | cytosol_0 | 2.4.1.227 | fig_6666666_883286_peg_4069 | -
UDP N acetyl D glucosamine N acetyl alpha D muramyloyl L Ala gamma D Glu L Lys D Ala D Ala diphosphoundecaprenol 4 beta N acetylglucosaminlytransferase | MurAc(oyl-L-Ala-D-gamma-Glu-L-Lys-D-Ala-D-Ala)-diphospho- undecaprenol + UDP-N-acetylglucosamine <-> UDP + Undecaprenyl-diphospho-N-acetylmuramoyl-(N-acetylglucosamine)-L-alanyl-gamma-D-glutamyl-L-lysyl-D-alanyl-D-alanine | cytosol_0 | 2.4.1.227 | fig_6666666_883286_peg_4069 | -
Undecaprenyl diphospho N acetylmuramoyl N acetylglucosamine L alanyl gamma D glutamyl L lysyl D alanyl D alanine ammonia ligase ADP forming | ATP + NH3 + Undecaprenyl-diphospho-N-acetylmuramoyl-(N-acetylglucosamine)-L-alanyl-gamma-D-glutamyl-L-lysyl-D-alanyl-D-alanine -> ADP + H+ + Phosphate + Undecaprenyl-diphospho-N-acetylmuramoyl-(N-acetylglucosamine)-L-alanyl-D-isoglutaminyl-L-lysyl-D-alanyl-D-alanine | cytosol_0 | 6.3.5.- | fig_6666666_883286_peg_749 | -
UDP N acetylmuramoyl L alanyl D glutamate L lysine gamma ligase ADP forming | UDP-N-acetylmuramoyl-L-alanyl-D-glutamate + ATP + L-Lysine <-> ADP + UDP-N-acetylmuramoyl-L-alanyl-D-glutamyl-L-lysine + H+ + Phosphate | cytosol_0 | 6.3.2.7 | fig_6666666_883286_peg_3408 | -

Genes: fig_6666666_883286_peg_4066, fig_6666666_883286_peg_559, fig_6666666_883286_peg_1619, fig_6666666_883286_peg_749, fig_6666666_883286_peg_4069, fig_6666666_883286_peg_3408